Path2Models BMID000000140871: Chlorocyclohexane and chlorobenzene degradation
Organism: Archaeoglobus fulgidus (strain ATCC 49558 / VC-16 / DSM 4304 / JCM 9628 / NBRC 100126)
1 reaction and 1 gene.
The model assigns no subsystems; reactions are grouped by the KEGG pathway of their KEGG reaction, so a group may be only a fragment of its pathway. Arrows are two-way because the pipeline did not curate directions.

- H(+) + 3-chloro-cis,cis-muconate(2-) <=> (2-chloro-5-oxo-2,5-dihydro-2-furyl)acetate in the intracellular. 2-Chloro-2,5-dihydro-5-oxofuran-2-acetate lyase (decyclizing) (EC 5.5.1.7), encoded by MetaCyc_GJBC_2143_MONOMER.